One subsystem of GCA_013393365.1 (dienerlab/2026_strain_course), a genome-scale metabolic model of an organism or community that the file does not name: 3 reactions and 1 gene.

- H+ + NADH + Maleylacetate → NAD + 3-Oxoadipate in the cytosol. 3-oxoadipate:NAD+ oxidoreductase (EC 1.3.1.32), encoded by AP022321_1_1345.
- H+ + NADPH + Maleylacetate → NADP + 3-Oxoadipate in the cytosol. 3-oxoadipate:NADP+ oxidoreductase (EC 1.3.1.32), encoded by AP022321_1_1345.
- H+ + NADH + 5-Methylmaleylacetate → NAD + 2-Methyl-3-oxoadipate in the cytosol. maleylacetate reductase (EC 1.3.1.32), encoded by AP022321_1_1345.

Subsystem: 4-chlorocatechol degradation